2702.194 (emmamglass/bacterialvaginosis_interactions): Carbon fixation in photosynthetic organisms
Organism: Gardnerella vaginalis
3 reactions and 3 genes.
The model file names no subsystems; reactions are grouped by the subsystem or pathway that their identifiers have in BiGG, VMH, KEGG or MetaCyc, so a group may be only a fragment of its pathway.
Identifiers like gvg:HMPREF0421_20791 are KEGG genes, often of other species, which seem to stand in for this genome's matching genes.

1. Transketolase, Putative (rxn31366_c), EC 2.2.1.1
   D-fructose-6-phosphate + Glyceraldehyde3-phosphate <=> D-Xylulose5-phosphate + D-Erythrose4-phosphate  (cytosol)
   Genes: gvg:HMPREF0421_20791

2. Sedoheptulose 1,7-Bisphosphate D-Glyceraldehyde-3-Phosphate-Lyase (rxn31868_c), EC 4.1.2.-, 4.1.2.13
   Glycerone-phosphate + D-Erythrose4-phosphate <=> Sedoheptulose 1,7-bisphosphate  (cytosol)
   Genes: gvg:HMPREF0421_20056

3. D-fructose-6-phosphate D-erythrose-4-phosphate-lyase (adding phosphate, acetyl-phosphate-forming) (rxn15060_c), EC 4.1.2.22
   6-O-phosphonato-beta-D-fructofuranose + Phosphate => H2O + Acetylphosphate + D-Erythrose4-phosphate  (cytosol)
   Genes: gvg:HMPREF0421_20576

Genes: gvg:HMPREF0421_20791, gvg:HMPREF0421_20576, gvg:HMPREF0421_20056